target_model_Cluster02_nrps_t1pks (kaist-sbml/gem): Sphingolipid metabolism
Organism: an organism or community that the file does not name
5 reactions and 5 genes.

1. 3-sn-phosphatidate phosphohydrolase
   sphingosine 1-phosphate + H2O ⇌ Phosphate + sphingosine(1+)  (cytoplasm)
   Genes: XNR_RS10235 or XNR_RS02100

2. 3-sn-phosphatidate phosphohydrolase
   (2S,3R)-2-azaniumyl-3-hydroxyoctadecyl phosphate + H2O ⇌ sphinganine + Phosphate  (cytoplasm)
   Genes: XNR_RS10235 or XNR_RS02100

3. 3-sn-phosphatidate phosphohydrolase
   N-acylsphingosine 1-phosphate + H2O ⇌ Ceramide + Phosphate  (cytoplasm)
   Genes: XNR_RS10235 or XNR_RS02100

4. beta-D-Galactosyl-1,4-beta-D-glucosylceramide galactohydrolase
   lactosyl-N-acylsphingosine + H2O ⇌ beta-D-glucosyl-(1<->1)-ceramide + D-Galactose  (cytoplasm)
   Genes: XNR_RS02555 or XNR_RS08350

5. Digalactosylceramide galactohydrolase
   D-Galactose + D-galactosyl-N-acylsphingosine ⇌ H2O + digalactosylceramide  (cytoplasm)
   Genes: XNR_RS13925